Pentose phosphate pathway in Streptococcus pneumoniae R6
Subsystem of KBase model GCF_000007045.1, a genome-scale metabolic model of Streptococcus pneumoniae R6. It holds 13 reactions and 15 genes.
The model file names no subsystems; reactions are grouped by the subsystem or pathway that their identifiers have in BiGG, VMH, KEGG or MetaCyc, so a group may be only a fragment of its pathway.

1. ATP:2-dehydro-3-deoxy-D-gluconate 6-phosphotransferase, EC 2.7.1.178, 2.7.1.45
   ATP + 2-keto-3-deoxygluconate ⇌ ADP + H+ + 2-Keto-3-deoxy-6-phosphogluconate  (cytosol)
   Genes: spr0288

2. 2-dehydro-3-deoxy-D-gluconate-6-phosphate D-glyceraldehyde-3-phosphate-lyase, EC 4.1.2.-, 4.1.2.14
   2-Keto-3-deoxy-6-phosphogluconate ⇌ Pyruvate + Glyceraldehyde3-phosphate  (cytosol)
   Genes: spr0287

3. sedoheptulose-7-phosphate:D-glyceraldehyde-3-phosphate glyceronetransferase, EC 2.2.1.2
   Glyceraldehyde3-phosphate + Sedoheptulose7-phosphate ⇌ D-fructose-6-phosphate + D-Erythrose4-phosphate  (cytosol)
   Genes: spr0233

4. 2-deoxy-D-ribose-5-phosphate acetaldehyde-lyase (D-glyceraldehyde-3-phosphate-forming), EC 4.1.2.4
   deoxyribose-5-phosphate ⇌ Acetaldehyde + Glyceraldehyde3-phosphate  (cytosol)
   Genes: spr0745

5. Sedoheptulose-7-phosphate:D-glyceraldehyde-3-phosphate glycolaldehyde transferase, EC 2.2.1.1
   Glyceraldehyde3-phosphate + Sedoheptulose7-phosphate ⇌ ribose-5-phosphate + D-Xylulose5-phosphate  (cytosol)
   Genes: spr1841 or spr1936 or spr1937

6. D-ribose-5-phosphate aldose-ketose-isomerase, EC 5.3.1.6
   ribose-5-phosphate ⇌ D-Ribulose5-phosphate  (cytosol)
   Genes: spr0731

7. D-Ribulose-5-phosphate 3-epimerase, EC 5.1.3.1
   D-Ribulose5-phosphate ⇌ D-Xylulose5-phosphate  (cytosol)
   Genes: spr1797

8. ATP:D-ribose-5-phosphate diphosphotransferase, EC 2.7.6.1
   ATP + ribose-5-phosphate ⇌ AMP + H+ + PRPP  (cytosol)
   Genes: spr1002 and spr0028

9. D-Ribose 1,5-phosphomutase, EC 5.4.2.2, 5.4.2.7
   Ribose 1-phosphate ⇌ ribose-5-phosphate  (cytosol)
   Genes: spr0732

10. 2-Deoxy-D-ribose 1-phosphate 1,5-phosphomutase, EC 5.4.2.7
   deoxyribose-1-phosphate ⇌ deoxyribose-5-phosphate  (cytosol)
   Genes: spr0732

11. beta-D-Glucose-6-phosphate:NADP+ 1-oxoreductase, EC 1.1.1.49
   NADP + beta-D-Glucose 6-phosphate ⇌ NADPH + H+ + 6-phospho-D-glucono-1-5-lactone  (cytosol)
   Genes: spr1122

12. 6-Phospho-D-glucono-1,5-lactone lactonohydrolase, EC 3.1.1.31
   H2O + 6-phospho-D-glucono-1-5-lactone → H+ + 6-Phospho-D-gluconate  (cytosol)
   Genes: spr1358

13. 6-Phospho-D-gluconate:NADP+ 2-oxidoreductase (decarboxylating), EC 1.1.1.351, 1.1.1.44
   NADP + 6-Phospho-D-gluconate → NADPH + CO2 + D-Ribulose5-phosphate  (cytosol)
   Genes: spr0335

Genes: spr0287, spr0731, spr0288, spr1797, spr1358, spr0233, spr0732, spr0745, spr1002, spr0028, spr0335, spr1841, spr1936, spr1937, spr1122